TRANSPORT, LYSOSOMAL in an organism or community that the file does not name
Subsystem of Reduced_model_CF_WT_P6_Bio142 (LewisLabUCSD/iCHO3K), a genome-scale metabolic model of an organism or community that the file does not name. It holds 60 reactions and 36 genes.

1. 7-glutamyl-10FTHF transport, lysosomal
   10-formyltetrahydrofolate-[glu](7) [cytosol] => 10-formyltetrahydrofolate-[glu](7) [lysosome]

2. 10-Formyltetrahydrofolate lysosomal transport via diffusion
   10-formyltetrahydrofolate [cytosol] <=> 10-formyltetrahydrofolate [lysosome]

3. 7-glutamyl-DHF transport, lysosomal
   heptaglutamyl folate (dhf) [cytosol] => heptaglutamyl folate (dhf) [lysosome]

4. 7-glutamyl-THF transport, lysosomal
   heptaglutamyl folate (thf) [cytosol] => heptaglutamyl folate (thf) [lysosome]

5. N-acetyl-galactosamine lysosomal efflux
   n-acetyl-d-galactosamine [lysosome] => n-acetyl-d-galactosamine [cytosol]

6. N-acetyl-glucosamine lysosomal efflux
   n-acetyl-d-glucosamine [lysosome] <=> n-acetyl-d-glucosamine [cytosol]

7. N-acetylneuraminate transport into lysososme
   H+ [cytosol] + n-acetylneuraminate [cytosol] <=> H+ [lysosome] + n-acetylneuraminate [lysosome]
   Genes: Slc17a5

8. adenosine facilated transport from lysosome
   adenosine [lysosome] <=> adenosine [cytosol]
   Genes: Slc29a3

9. V-type ATPase, H+ transporting, lysosomal, EC 3.6.3.14
   atp c10h12n5o13p3 [cytosol] + 3 H+ [cytosol] + h2o [cytosol] => phosphate [cytosol] + adp c10h12n5o10p2 [cytosol] + 4 H+ [lysosome]
   Genes: ((Atp6v0a4 and Atp6v0b and Atp6v0c and Atp6v0e1 and Atp6v0d2) or (Atp6v0a4 and Atp6v0b and Atp6v0c and Atp6v0e1 and Atp6v0d1) or (Atp6v0b and Atp6v0c and Atp6v0e1 and Atp6v0a1 and Atp6v0d2) or (Atp6v0b and Atp6v0c and Atp6v0e1 and Atp6v0a1 and Atp6v0d1) or (Atp6v0b and Atp6v0c and Atp6v0e1 and Atp6v0a4 and Atp6v0d2) or (Atp6v0b and Atp6v0c and Atp6v0e1 and Tcirg1 and Atp6v0d1) or (Atp6v0b and Atp6v0c and Atp6v0e1 and Atp6v0d2 and Atp6v0a4) or (Atp6v0b and Atp6v0c and Atp6v0e1 and Atp6v0d1 and Atp6v0a2) or (Atp6v0b and Atp6v0c and Atp6v0e1 and Tcirg1 and Atp6v0d2) or (Atp6v0b and Atp6v0c and Atp6v0e1 and Atp6v0a4 and Atp6v0d1) or (Atp6v0b and Atp6v0c and Atp6v0e1 and Atp6v0d2 and Atp6v0a2) or (Atp6v0b and Atp6v0c and Atp6v0e1 and Atp6v0d1 and Atp6v0a4) or (Atp6v0b and Atp6v0c and Atp6v0e1 and Tcirg1 and Atp6v0d2) or (Atp6v0b and Atp6v0c and Atp6v0e1 and Tcirg1 and Atp6v0d1)) and ((Atp6v1d and Atp6v1f and Atp6v1e1 and Atp6v1c2 and Atp6v1a and Atp6v1h and Atp6v1g1 and Atp6v1b2) or (Atp6v1d and Atp6v1f and Atp6v1g3 and Atp6v1c2 and Atp6v1b1 and Atp6v1e2 and Atp6v1h and Atp6v1a) or (Atp6v1d and Atp6v1h and Atp6v1f and Atp6v1g2 and Atp6v1e2 and Atp6v1a and Atp6v1b2 and Atp6v1c1) or (Atp6v1d and Atp6v1f and Atp6v1c2 and Atp6v1g2 and Atp6v1a and Atp6v1e2 and Atp6v1h and Atp6v1b2) or (Atp6v1d and Atp6v1f and Atp6v1g2 and Atp6v1h and Atp6v1e1 and Atp6v1c1 and Atp6v1a and Atp6v1b2) or (Atp6v1d and Atp6v1h and Atp6v1f and Atp6v1g2 and Atp6v1e1 and Atp6v1a and Atp6v1c1 and Atp6v1b2) or (Atp6v1d and Atp6v1h and Atp6v1f and Atp6v1g3 and Atp6v1e1 and Atp6v1b1 and Atp6v1a and Atp6v1c1) or (Atp6v1d and Atp6v1f and Atp6v1c2 and Atp6v1e2 and Atp6v1g3 and Atp6v1h and Atp6v1a and Atp6v1b2) or (Atp6v1d and Atp6v1f and Atp6v1g3 and Atp6v1e1 and Atp6v1b1 and Atp6v1a and Atp6v1h and Atp6v1c1) or (Atp6v1d and Atp6v1f and Atp6v1h and Atp6v1e1 and Atp6v1c2 and Atp6v1g2 and Atp6v1b1 and Atp6v1a) or (Atp6v1d and Atp6v1f and Atp6v1g2 and Atp6v1c1 and Atp6v1a and Atp6v1e2 and Atp6v1h and Atp6v1b2) or (Atp6v1d and Atp6v1h and Atp6v1f and Atp6v1a and Atp6v1e2 and Atp6v1g1 and Atp6v1c1 and Atp6v1b2) or (Atp6v1d and Atp6v1h and Atp6v1f and Atp6v1g2 and Atp6v1c2 and Atp6v1b1 and Atp6v1e2 and Atp6v1a) or (Atp6v1d and Atp6v1f and Atp6v1g2 and Atp6v1b1 and Atp6v1e1 and Atp6v1c1 and Atp6v1a and Atp6v1h) or (Atp6v1d and Atp6v1f and Atp6v1e2 and Atp6v1g3 and Atp6v1h and Atp6v1a and Atp6v1b2 and Atp6v1c1) or (Atp6v1d and Atp6v1h and Atp6v1f and Atp6v1g2 and Atp6v1e2 and Atp6v1c1 and Atp6v1a and Atp6v1b2) or (Atp6v1d and Atp6v1f and Atp6v1h and Atp6v1e1 and Atp6v1b1 and Atp6v1a and Atp6v1g3 and Atp6v1c1) or (Atp6v1d and Atp6v1h and Atp6v1f and Atp6v1g2 and Atp6v1e1 and Atp6v1c1 and Atp6v1b1 and Atp6v1a) or (Atp6v1d and Atp6v1f and Atp6v1e1 and Atp6v1a and Atp6v1h and Atp6v1g3 and Atp6v1c1 and Atp6v1b2) or (Atp6v1d and Atp6v1h and Atp6v1f and Atp6v1g2 and Atp6v1b1 and Atp6v1e2 and Atp6v1c1 and Atp6v1a) or (Atp6v1d and Atp6v1f and Atp6v1g2 and Atp6v1e2 and Atp6v1h and Atp6v1a and Atp6v1b2 and Atp6v1c1) or (Atp6v1d and Atp6v1h and Atp6v1f and Atp6v1b1 and Atp6v1a and Atp6v1e2 and Atp6v1g1 and Atp6v1c1) or (Atp6v1d and Atp6v1h and Atp6v1f and Atp6v1g2 and Atp6v1b1 and Atp6v1e2 and Atp6v1c1 and Atp6v1a) or (Atp6v1d and Atp6v1f and Atp6v1g3 and Atp6v1c2 and Atp6v1b1 and Atp6v1a and Atp6v1e2 and Atp6v1h) or (Atp6v1d and Atp6v1f and Atp6v1c2 and Atp6v1b1 and Atp6v1e2 and Atp6v1g3 and Atp6v1h and Atp6v1a) or (Atp6v1d and Atp6v1f and Atp6v1g2 and Atp6v1b1 and Atp6v1h and Atp6v1e1 and Atp6v1a and Atp6v1c1) or (Atp6v1d and Atp6v1h and Atp6v1f and Atp6v1g3 and Atp6v1e1 and Atp6v1c1 and Atp6v1a and Atp6v1b2) or (Atp6v1d and Atp6v1h and Atp6v1f and Atp6v1g3 and Atp6v1e2 and Atp6v1a and Atp6v1b2 and Atp6v1c1) or (Atp6v1d and Atp6v1f and Atp6v1g3 and Atp6v1e1 and Atp6v1a and Atp6v1h and Atp6v1c1 and Atp6v1b2) or (Atp6v1d and Atp6v1h and Atp6v1f and Atp6v1b1 and Atp6v1e2 and Atp6v1g3 and Atp6v1c1 and Atp6v1a) or (Atp6v1d and Atp6v1f and Atp6v1e2 and Atp6v1g3 and Atp6v1h and Atp6v1c1 and Atp6v1a and Atp6v1b2) or (Atp6v1d and Atp6v1f and Atp6v1c2 and Atp6v1g2 and Atp6v1b1 and Atp6v1e2 and Atp6v1h and Atp6v1a) or (Atp6v1d and Atp6v1h and Atp6v1f and Atp6v1g3 and Atp6v1e1 and Atp6v1c2 and Atp6v1a and Atp6v1b2) or (Atp6v1d and Atp6v1h and Atp6v1f and Atp6v1c2 and Atp6v1a and Atp6v1e2 and Atp6v1g1 and Atp6v1b2) or (Atp6v1d and Atp6v1f and Atp6v1c1 and Atp6v1g2 and Atp6v1a and Atp6v1e2 and Atp6v1h and Atp6v1b2) or (Atp6v1d and Atp6v1f and Atp6v1g3 and Atp6v1b1 and Atp6v1e2 and Atp6v1h and Atp6v1c1 and Atp6v1a) or (Atp6v1d and Atp6v1h and Atp6v1f and Atp6v1e1 and Atp6v1g2 and Atp6v1b1 and Atp6v1a and Atp6v1c1) or (Atp6v1d and Atp6v1f and Atp6v1h and Atp6v1g3 and Atp6v1e1 and Atp6v1c2 and Atp6v1a and Atp6v1b2) or (Atp6v1d and Atp6v1h and Atp6v1f and Atp6v1e1 and Atp6v1c1 and Atp6v1a and Atp6v1g3 and Atp6v1b2) or (Atp6v1d and Atp6v1h and Atp6v1f and Atp6v1g2 and Atp6v1e2 and Atp6v1c1 and Atp6v1a and Atp6v1b2) or (Atp6v1d and Atp6v1f and Atp6v1g2 and Atp6v1h and Atp6v1e1 and Atp6v1a and Atp6v1b2 and Atp6v1c1) or (Atp6v1d and Atp6v1f and Atp6v1g2 and Atp6v1e1 and Atp6v1c1 and Atp6v1a and Atp6v1h and Atp6v1b2) or (Atp6v1d and Atp6v1f and Atp6v1g2 and Atp6v1e2 and Atp6v1h and Atp6v1a and Atp6v1b2 and Atp6v1c1) or (Atp6v1d and Atp6v1f and Atp6v1g3 and Atp6v1e1 and Atp6v1c1 and Atp6v1a and Atp6v1h and Atp6v1b2) or (Atp6v1d and Atp6v1f and Atp6v1g3 and Atp6v1e2 and Atp6v1h and Atp6v1c1 and Atp6v1a and Atp6v1b2) or (Atp6v1d and Atp6v1f and Atp6v1e1 and Atp6v1c1 and Atp6v1a and Atp6v1h and Atp6v1g1 and Atp6v1b2) or (Atp6v1d and Atp6v1f and Atp6v1g2 and Atp6v1b1 and Atp6v1h and Atp6v1e1 and Atp6v1c1 and Atp6v1a) or (Atp6v1d and Atp6v1f and Atp6v1e1 and Atp6v1c2 and Atp6v1a and Atp6v1h and Atp6v1g3 and Atp6v1b2) or (Atp6v1d and Atp6v1h and Atp6v1f and Atp6v1e1 and Atp6v1c2 and Atp6v1a and Atp6v1g1 and Atp6v1b2) or (Atp6v1d and Atp6v1f and Atp6v1g3 and Atp6v1b1 and Atp6v1e2 and Atp6v1h and Atp6v1a and Atp6v1c1) or (Atp6v1d and Atp6v1f and Atp6v1h and Atp6v1g3 and Atp6v1e1 and Atp6v1b1 and Atp6v1a and Atp6v1c1) or (Atp6v1d and Atp6v1f and Atp6v1h and Atp6v1e1 and Atp6v1a and Atp6v1g3 and Atp6v1c1 and Atp6v1b2) or (Atp6v1d and Atp6v1f and Atp6v1a and Atp6v1e2 and Atp6v1h and Atp6v1g1 and Atp6v1c1 and Atp6v1b2) or (Atp6v1d and Atp6v1f and Atp6v1g2 and Atp6v1b1 and Atp6v1e2 and Atp6v1h and Atp6v1c1 and Atp6v1a) or (Atp6v1d and Atp6v1f and Atp6v1h and Atp6v1g3 and Atp6v1e1 and Atp6v1c1 and Atp6v1b1 and Atp6v1a) or (Atp6v1d and Atp6v1h and Atp6v1f and Atp6v1e1 and Atp6v1c2 and Atp6v1g2 and Atp6v1a and Atp6v1b2) or (Atp6v1d and Atp6v1f and Atp6v1g2 and Atp6v1b1 and Atp6v1h and Atp6v1e1 and Atp6v1a and Atp6v1c1) or (Atp6v1d and Atp6v1f and Atp6v1c2 and Atp6v1a and Atp6v1e2 and Atp6v1h and Atp6v1g1 and Atp6v1b2) or (Atp6v1d and Atp6v1h and Atp6v1f and Atp6v1e1 and Atp6v1c1 and Atp6v1a and Atp6v1g1 and Atp6v1b2) or (Atp6v1d and Atp6v1h and Atp6v1f and Atp6v1b1 and Atp6v1g3 and Atp6v1e1 and Atp6v1c1 and Atp6v1a) or (Atp6v1d and Atp6v1h and Atp6v1f and Atp6v1c1 and Atp6v1b1 and Atp6v1a and Atp6v1e2 and Atp6v1g1) or (Atp6v1d and Atp6v1f and Atp6v1e1 and Atp6v1c2 and Atp6v1b1 and Atp6v1a and Atp6v1h and Atp6v1g3) or (Atp6v1d and Atp6v1h and Atp6v1f and Atp6v1g2 and Atp6v1b1 and Atp6v1e2 and Atp6v1a and Atp6v1c1) or (Atp6v1d and Atp6v1h and Atp6v1f and Atp6v1c2 and Atp6v1b1 and Atp6v1a and Atp6v1e2 and Atp6v1g1) or (Atp6v1d and Atp6v1f and Atp6v1h and Atp6v1e1 and Atp6v1c2 and Atp6v1a and Atp6v1g3 and Atp6v1b2) or (Atp6v1d and Atp6v1f and Atp6v1c2 and Atp6v1a and Atp6v1e2 and Atp6v1h and Atp6v1g3 and Atp6v1b2) or (Atp6v1d and Atp6v1f and Atp6v1g2 and Atp6v1h and Atp6v1e1 and Atp6v1a and Atp6v1b2 and Atp6v1c1) or (Atp6v1d and Atp6v1f and Atp6v1g2 and Atp6v1h and Atp6v1e1 and Atp6v1c2 and Atp6v1a and Atp6v1b2) or (Atp6v1d and Atp6v1f and Atp6v1g3 and Atp6v1c2 and Atp6v1a and Atp6v1e2 and Atp6v1h and Atp6v1b2) or (Atp6v1d and Atp6v1f and Atp6v1e1 and Atp6v1c1 and Atp6v1a and Atp6v1h and Atp6v1g3 and Atp6v1b2) or (Atp6v1d and Atp6v1h and Atp6v1f and Atp6v1g3 and Atp6v1b1 and Atp6v1e2 and Atp6v1c1 and Atp6v1a) or (Atp6v1d and Atp6v1f and Atp6v1h and Atp6v1c2 and Atp6v1b1 and Atp6v1a and Atp6v1e2 and Atp6v1g1) or (Atp6v1d and Atp6v1h and Atp6v1f and Atp6v1e2 and Atp6v1g3 and Atp6v1a and Atp6v1b2 and Atp6v1c1) or (Atp6v1d and Atp6v1h and Atp6v1f and Atp6v1c2 and Atp6v1e2 and Atp6v1g3 and Atp6v1a and Atp6v1b2) or (Atp6v1d and Atp6v1f and Atp6v1b1 and Atp6v1g1 and Atp6v1h and Atp6v1e1 and Atp6v1c1 and Atp6v1a) or (Atp6v1d and Atp6v1h and Atp6v1f and Atp6v1e1 and Atp6v1c1 and Atp6v1b1 and Atp6v1a and Atp6v1g1) or (Atp6v1d and Atp6v1f and Atp6v1g2 and Atp6v1b1 and Atp6v1a and Atp6v1e2 and Atp6v1h and Atp6v1c1) or (Atp6v1d and Atp6v1f and Atp6v1h and Atp6v1g3 and Atp6v1e1 and Atp6v1c2 and Atp6v1b1 and Atp6v1a) or (Atp6v1d and Atp6v1f and Atp6v1b1 and Atp6v1g1 and Atp6v1h and Atp6v1e1 and Atp6v1a and Atp6v1c1) or (Atp6v1d and Atp6v1f and Atp6v1g1 and Atp6v1h and Atp6v1e1 and Atp6v1a and Atp6v1b2 and Atp6v1c1) or (Atp6v1d and Atp6v1f and Atp6v1e1 and Atp6v1c2 and Atp6v1b1 and Atp6v1a and Atp6v1h and Atp6v1g1) or (Atp6v1d and Atp6v1h and Atp6v1f and Atp6v1g2 and Atp6v1c2 and Atp6v1e2 and Atp6v1a and Atp6v1b2) or (Atp6v1d and Atp6v1f and Atp6v1e1 and Atp6v1c2 and Atp6v1g2 and Atp6v1b1 and Atp6v1a and Atp6v1h) or (Atp6v1d and Atp6v1f and Atp6v1b1 and Atp6v1e2 and Atp6v1g3 and Atp6v1h and Atp6v1a and Atp6v1c1) or (Atp6v1d and Atp6v1f and Atp6v1b1 and Atp6v1g3 and Atp6v1e1 and Atp6v1c1 and Atp6v1a and Atp6v1h) or (Atp6v1d and Atp6v1h and Atp6v1f and Atp6v1g3 and Atp6v1c2 and Atp6v1b1 and Atp6v1e2 and Atp6v1a) or (Atp6v1d and Atp6v1h and Atp6v1f and Atp6v1e1 and Atp6v1b1 and Atp6v1a and Atp6v1g3 and Atp6v1c1) or (Atp6v1d and Atp6v1h and Atp6v1f and Atp6v1g3 and Atp6v1e2 and Atp6v1c1 and Atp6v1a and Atp6v1b2) or (Atp6v1d and Atp6v1f and Atp6v1e1 and Atp6v1b1 and Atp6v1a and Atp6v1h and Atp6v1g1 and Atp6v1c1) or (Atp6v1d and Atp6v1f and Atp6v1g2 and Atp6v1c2 and Atp6v1b1 and Atp6v1e2 and Atp6v1h and Atp6v1a) or (Atp6v1d and Atp6v1f and Atp6v1h and Atp6v1e1 and Atp6v1c1 and Atp6v1a and Atp6v1g3 and Atp6v1b2) or (Atp6v1d and Atp6v1f and Atp6v1c2 and Atp6v1g2 and Atp6v1e2 and Atp6v1h and Atp6v1a and Atp6v1b2) or (Atp6v1d and Atp6v1f and Atp6v1g2 and Atp6v1b1 and Atp6v1e2 and Atp6v1h and Atp6v1a and Atp6v1c1) or (Atp6v1d and Atp6v1h and Atp6v1f and Atp6v1e1 and Atp6v1a and Atp6v1g1 and Atp6v1c1 and Atp6v1b2) or (Atp6v1d and Atp6v1f and Atp6v1g2 and Atp6v1b1 and Atp6v1a and Atp6v1e2 and Atp6v1h and Atp6v1c1) or (Atp6v1d and Atp6v1f and Atp6v1g2 and Atp6v1b1 and Atp6v1h and Atp6v1e1 and Atp6v1c1 and Atp6v1a) or (Atp6v1d and Atp6v1h and Atp6v1f and Atp6v1g2 and Atp6v1e1 and Atp6v1c1 and Atp6v1a and Atp6v1b2) or (Atp6v1d and Atp6v1f and Atp6v1g2 and Atp6v1h and Atp6v1e1 and Atp6v1c1 and Atp6v1a and Atp6v1b2) or (Atp6v1d and Atp6v1f and Atp6v1g3 and Atp6v1c1 and Atp6v1a and Atp6v1e2 and Atp6v1h and Atp6v1b2) or (Atp6v1d and Atp6v1h and Atp6v1f and Atp6v1g3 and Atp6v1e1 and Atp6v1a and Atp6v1c1 and Atp6v1b2) or (Atp6v1d and Atp6v1f and Atp6v1g2 and Atp6v1c2 and Atp6v1a and Atp6v1e2 and Atp6v1h and Atp6v1b2) or (Atp6v1d and Atp6v1f and Atp6v1g3 and Atp6v1e2 and Atp6v1h and Atp6v1a and Atp6v1b2 and Atp6v1c1) or (Atp6v1d and Atp6v1f and Atp6v1g2 and Atp6v1e1 and Atp6v1a and Atp6v1h and Atp6v1b2 and Atp6v1c1) or (Atp6v1d and Atp6v1f and Atp6v1g2 and Atp6v1b1 and Atp6v1e1 and Atp6v1a and Atp6v1h and Atp6v1c1) or (Atp6v1d and Atp6v1f and Atp6v1h and Atp6v1c2 and Atp6v1a and Atp6v1e2 and Atp6v1g1 and Atp6v1b2) or (Atp6v1d and Atp6v1f and Atp6v1g3 and Atp6v1c1 and Atp6v1b1 and Atp6v1a and Atp6v1e2 and Atp6v1h) or (Atp6v1d and Atp6v1h and Atp6v1f and Atp6v1g2 and Atp6v1b1 and Atp6v1e2 and Atp6v1a and Atp6v1c1) or (Atp6v1d and Atp6v1f and Atp6v1g3 and Atp6v1a and Atp6v1e2 and Atp6v1h and Atp6v1c1 and Atp6v1b2) or (Atp6v1d and Atp6v1f and Atp6v1g3 and Atp6v1e1 and Atp6v1c1 and Atp6v1b1 and Atp6v1a and Atp6v1h) or (Atp6v1d and Atp6v1h and Atp6v1f and Atp6v1g3 and Atp6v1e1 and Atp6v1c2 and Atp6v1b1 and Atp6v1a) or (Atp6v1d and Atp6v1f and Atp6v1h and Atp6v1g3 and Atp6v1e1 and Atp6v1a and Atp6v1c1 and Atp6v1b2) or (Atp6v1d and Atp6v1h and Atp6v1f and Atp6v1g2 and Atp6v1e2 and Atp6v1a and Atp6v1b2 and Atp6v1c1) or (Atp6v1d and Atp6v1f and Atp6v1h and Atp6v1b1 and Atp6v1a and Atp6v1e2 and Atp6v1g1 and Atp6v1c1) or (Atp6v1d and Atp6v1f and Atp6v1h and Atp6v1g3 and Atp6v1e1 and Atp6v1c1 and Atp6v1a and Atp6v1b2) or (Atp6v1d and Atp6v1f and Atp6v1e1 and Atp6v1c2 and Atp6v1g2 and Atp6v1a and Atp6v1h and Atp6v1b2) or (Atp6v1d and Atp6v1f and Atp6v1c1 and Atp6v1g2 and Atp6v1b1 and Atp6v1a and Atp6v1e2 and Atp6v1h) or (Atp6v1d and Atp6v1h and Atp6v1f and Atp6v1g3 and Atp6v1c2 and Atp6v1e2 and Atp6v1a and Atp6v1b2) or (Atp6v1d and Atp6v1f and Atp6v1h and Atp6v1e1 and Atp6v1c2 and Atp6v1b1 and Atp6v1a and Atp6v1g3) or (Atp6v1d and Atp6v1h and Atp6v1f and Atp6v1e1 and Atp6v1c2 and Atp6v1b1 and Atp6v1a and Atp6v1g1) or (Atp6v1d and Atp6v1f and Atp6v1c1 and Atp6v1a and Atp6v1e2 and Atp6v1h and Atp6v1g3 and Atp6v1b2) or (Atp6v1d and Atp6v1f and Atp6v1e1 and Atp6v1a and Atp6v1h and Atp6v1g1 and Atp6v1c1 and Atp6v1b2) or (Atp6v1d and Atp6v1h and Atp6v1f and Atp6v1g2 and Atp6v1e1 and Atp6v1b1 and Atp6v1a and Atp6v1c1) or (Atp6v1d and Atp6v1f and Atp6v1g2 and Atp6v1h and Atp6v1e1 and Atp6v1c2 and Atp6v1b1 and Atp6v1a) or (Atp6v1d and Atp6v1f and Atp6v1c1 and Atp6v1a and Atp6v1e2 and Atp6v1h and Atp6v1g1 and Atp6v1b2) or (Atp6v1d and Atp6v1f and Atp6v1b1 and Atp6v1a and Atp6v1e2 and Atp6v1h and Atp6v1g1 and Atp6v1c1) or (Atp6v1d and Atp6v1f and Atp6v1g2 and Atp6v1e2 and Atp6v1h and Atp6v1c1 and Atp6v1a and Atp6v1b2) or (Atp6v1d and Atp6v1h and Atp6v1f and Atp6v1e1 and Atp6v1c2 and Atp6v1g2 and Atp6v1b1 and Atp6v1a) or (Atp6v1d and Atp6v1h and Atp6v1f and Atp6v1e2 and Atp6v1g3 and Atp6v1c1 and Atp6v1a and Atp6v1b2) or (Atp6v1d and Atp6v1f and Atp6v1e1 and Atp6v1b1 and Atp6v1a and Atp6v1h and Atp6v1g3 and Atp6v1c1) or (Atp6v1d and Atp6v1h and Atp6v1f and Atp6v1c1 and Atp6v1a and Atp6v1e2 and Atp6v1g1 and Atp6v1b2) or (Atp6v1d and Atp6v1f and Atp6v1g2 and Atp6v1e1 and Atp6v1c1 and Atp6v1a and Atp6v1h and Atp6v1b2) or (Atp6v1d and Atp6v1f and Atp6v1g1 and Atp6v1h and Atp6v1e1 and Atp6v1c1 and Atp6v1a and Atp6v1b2) or (Atp6v1d and Atp6v1h and Atp6v1f and Atp6v1e1 and Atp6v1c1 and Atp6v1g2 and Atp6v1b1 and Atp6v1a) or (Atp6v1d and Atp6v1f and Atp6v1g3 and Atp6v1b1 and Atp6v1a and Atp6v1e2 and Atp6v1h and Atp6v1c1) or (Atp6v1d and Atp6v1f and Atp6v1g3 and Atp6v1e1 and Atp6v1c2 and Atp6v1a and Atp6v1h and Atp6v1b2) or (Atp6v1d and Atp6v1f and Atp6v1g2 and Atp6v1a and Atp6v1e2 and Atp6v1h and Atp6v1c1 and Atp6v1b2) or (Atp6v1d and Atp6v1f and Atp6v1g2 and Atp6v1c2 and Atp6v1e2 and Atp6v1h and Atp6v1a and Atp6v1b2) or (Atp6v1d and Atp6v1f and Atp6v1h and Atp6v1c1 and Atp6v1b1 and Atp6v1a and Atp6v1e2 and Atp6v1g1) or (Atp6v1d and Atp6v1h and Atp6v1f and Atp6v1e1 and Atp6v1c2 and Atp6v1a and Atp6v1g3 and Atp6v1b2) or (Atp6v1d and Atp6v1h and Atp6v1f and Atp6v1c2 and Atp6v1g2 and Atp6v1b1 and Atp6v1e2 and Atp6v1a) or (Atp6v1d and Atp6v1f and Atp6v1g2 and Atp6v1e1 and Atp6v1a and Atp6v1h and Atp6v1b2 and Atp6v1c1) or (Atp6v1d and Atp6v1f and Atp6v1g2 and Atp6v1c2 and Atp6v1b1 and Atp6v1a and Atp6v1e2 and Atp6v1h) or (Atp6v1d and Atp6v1f and Atp6v1h and Atp6v1e1 and Atp6v1c2 and Atp6v1a and Atp6v1g1 and Atp6v1b2) or (Atp6v1d and Atp6v1f and Atp6v1c2 and Atp6v1g2 and Atp6v1b1 and Atp6v1a and Atp6v1e2 and Atp6v1h) or (Atp6v1d and Atp6v1h and Atp6v1f and Atp6v1c2 and Atp6v1g2 and Atp6v1e2 and Atp6v1a and Atp6v1b2) or (Atp6v1d and Atp6v1f and Atp6v1b1 and Atp6v1e2 and Atp6v1g3 and Atp6v1h and Atp6v1c1 and Atp6v1a) or (Atp6v1d and Atp6v1f and Atp6v1h and Atp6v1e1 and Atp6v1c2 and Atp6v1g2 and Atp6v1a and Atp6v1b2) or (Atp6v1d and Atp6v1f and Atp6v1g2 and Atp6v1e1 and Atp6v1c2 and Atp6v1b1 and Atp6v1a and Atp6v1h) or (Atp6v1d and Atp6v1h and Atp6v1f and Atp6v1e1 and Atp6v1c1 and Atp6v1g2 and Atp6v1a and Atp6v1b2) or (Atp6v1d and Atp6v1f and Atp6v1h and Atp6v1a and Atp6v1e2 and Atp6v1g1 and Atp6v1c1 and Atp6v1b2) or (Atp6v1d and Atp6v1f and Atp6v1g2 and Atp6v1e2 and Atp6v1h and Atp6v1c1 and Atp6v1a and Atp6v1b2) or (Atp6v1d and Atp6v1f and Atp6v1g2 and Atp6v1b1 and Atp6v1e2 and Atp6v1h and Atp6v1a and Atp6v1c1) or (Atp6v1d and Atp6v1f and Atp6v1g2 and Atp6v1b1 and Atp6v1e2 and Atp6v1h and Atp6v1c1 and Atp6v1a) or (Atp6v1d and Atp6v1f and Atp6v1c1 and Atp6v1b1 and Atp6v1a and Atp6v1e2 and Atp6v1h and Atp6v1g3) or (Atp6v1d and Atp6v1f and Atp6v1g2 and Atp6v1e1 and Atp6v1c2 and Atp6v1a and Atp6v1h and Atp6v1b2) or (Atp6v1d and Atp6v1f and Atp6v1h and Atp6v1c1 and Atp6v1a and Atp6v1e2 and Atp6v1g1 and Atp6v1b2) or (Atp6v1d and Atp6v1f and Atp6v1g3 and Atp6v1c2 and Atp6v1e2 and Atp6v1h and Atp6v1a and Atp6v1b2) or (Atp6v1d and Atp6v1f and Atp6v1c1 and Atp6v1b1 and Atp6v1a and Atp6v1e2 and Atp6v1h and Atp6v1g1) or (Atp6v1d and Atp6v1f and Atp6v1e1 and Atp6v1c1 and Atp6v1b1 and Atp6v1a and Atp6v1h and Atp6v1g1) or (Atp6v1d and Atp6v1h and Atp6v1f and Atp6v1g2 and Atp6v1e1 and Atp6v1c2 and Atp6v1b1 and Atp6v1a) or (Atp6v1d and Atp6v1f and Atp6v1c2 and Atp6v1b1 and Atp6v1a and Atp6v1e2 and Atp6v1h and Atp6v1g1) or (Atp6v1d and Atp6v1f and Atp6v1g3 and Atp6v1e1 and Atp6v1c2 and Atp6v1b1 and Atp6v1a and Atp6v1h) or (Atp6v1d and Atp6v1f and Atp6v1g2 and Atp6v1b1 and Atp6v1e1 and Atp6v1a and Atp6v1h and Atp6v1c1) or (Atp6v1d and Atp6v1h and Atp6v1f and Atp6v1e1 and Atp6v1g2 and Atp6v1a and Atp6v1c1 and Atp6v1b2) or (Atp6v1d and Atp6v1h and Atp6v1f and Atp6v1b1 and Atp6v1e2 and Atp6v1g3 and Atp6v1a and Atp6v1c1) or (Atp6v1d and Atp6v1f and Atp6v1g2 and Atp6v1a and Atp6v1e2 and Atp6v1h and Atp6v1c1 and Atp6v1b2) or (Atp6v1d and Atp6v1h and Atp6v1f and Atp6v1c2 and Atp6v1b1 and Atp6v1e2 and Atp6v1g3 and Atp6v1a) or (Atp6v1d and Atp6v1h and Atp6v1f and Atp6v1g3 and Atp6v1b1 and Atp6v1e2 and Atp6v1a and Atp6v1c1) or (Atp6v1d and Atp6v1f and Atp6v1a and Atp6v1e2 and Atp6v1h and Atp6v1g3 and Atp6v1c1 and Atp6v1b2) or (Atp6v1d and Atp6v1f and Atp6v1g2 and Atp6v1c1 and Atp6v1b1 and Atp6v1a and Atp6v1e2 and Atp6v1h) or (Atp6v1d and Atp6v1h and Atp6v1f and Atp6v1e1 and Atp6v1c2 and Atp6v1b1 and Atp6v1a and Atp6v1g3) or (Atp6v1d and Atp6v1h and Atp6v1f and Atp6v1e1 and Atp6v1b1 and Atp6v1a and Atp6v1g1 and Atp6v1c1) or (Atp6v1d and Atp6v1h and Atp6v1f and Atp6v1e1 and Atp6v1a and Atp6v1g3 and Atp6v1c1 and Atp6v1b2) or (Atp6v1d and Atp6v1f and Atp6v1h and Atp6v1e1 and Atp6v1c2 and Atp6v1b1 and Atp6v1a and Atp6v1g1) or (Atp6v1d and Atp6v1f and Atp6v1b1 and Atp6v1a and Atp6v1e2 and Atp6v1h and Atp6v1g3 and Atp6v1c1) or (Atp6v1d and Atp6v1f and Atp6v1c2 and Atp6v1b1 and Atp6v1a and Atp6v1e2 and Atp6v1h and Atp6v1g3) or (Atp6v1d and Atp6v1h and Atp6v1f and Atp6v1g3 and Atp6v1e1 and Atp6v1c1 and Atp6v1b1 and Atp6v1a) or (Atp6v1d and Atp6v1f and Atp6v1g2 and Atp6v1b1 and Atp6v1e1 and Atp6v1c1 and Atp6v1a and Atp6v1h) or (Atp6v1d and Atp6v1h and Atp6v1f and Atp6v1g2 and Atp6v1e1 and Atp6v1c2 and Atp6v1a and Atp6v1b2) or (Atp6v1d and Atp6v1f and Atp6v1b1 and Atp6v1g3 and Atp6v1h and Atp6v1e1 and Atp6v1c1 and Atp6v1a))

10. BiGGRxn76
   hyaluronan [cytosol] <=> hyaluronan [lysosome]
   Genes: Hyal2 or Hyal1 or Hyal3 or Hyal4 or Cemip2 or LOC100759710 or LOC100759996 or LOC100760289 or Cemip or LOC100764094 or LOC100767253 or LOC103158809

11. choline phosphate intracellular transport
   choline phosphate c5h13no4p [cytosol] <=> choline phosphate c5h13no4p [lysosome]

12. CoA transport in lysosome via diffusion
   CoA [cytosol] <=> CoA [lysosome]

13. chondroitin sulfate A transport, extracellular to lysosome
   chondroitin sulfate a (galnac4s-glca) proteoglycan [extracellular space] => chondroitin sulfate a (galnac4s-glca) proteoglycan [lysosome]

14. chondroitin sulfate B transport, extracellular to lysosome
   chondroitin sulfate b / dermatan sulfate (idoa2s-galnac4s) proteoglycan [extracellular space] => chondroitin sulfate b / dermatan sulfate (idoa2s-galnac4s) proteoglycan [lysosome]

15. chondroitin sulfate C transport, extracellular to lysosome
   chondroitin sulfate c (galnac6s-glca) proteoglycan [extracellular space] => chondroitin sulfate c (galnac6s-glca) proteoglycan [lysosome]

16. chondroitin sulfate D transport, extracellular to lysosome
   chondroitin sulfate d (glcnac6s-glca2s) proteoglycan [extracellular space] => chondroitin sulfate d (glcnac6s-glca2s) proteoglycan [lysosome]

17. chondroitin sulfate E transport, extracellular to lysosome
   chondroitin sulfate e (galnac4,6dis-glca) proteoglycan [extracellular space] => chondroitin sulfate e (galnac4,6dis-glca) proteoglycan [lysosome]

18. dihydrofolate reversible lysosomal transport
   7,8-dihydrofolate [cytosol] <=> 7,8-dihydrofolate [lysosome]

19. digalside hs intracellular transport
   digalactosylceramide [cytosol] <=> digalactosylceramide [lysosome]

20. L-fucose efflux from lysosome
   l-fucose [lysosome] => l-fucose [cytosol]

21. galactose efflux from lysosome
   d-galactose [lysosome] => d-galactose [cytosol]

22. globoside intracellular transport
   globoside [cytosol] <=> globoside [lysosome]

23. glucose efflux from lysosome
   d-glucose [lysosome] => d-glucose [cytosol]

24. glucuronate transport, lysososme
   H+ [cytosol] + d-glucuronate [cytosol] <=> H+ [lysosome] + d-glucuronate [lysosome]
   Genes: Slc17a5

25. Glutamate transport, lysosomal
   l-glutamate(1-) [lysosome] => l-glutamate(1-) [cytosol]

26. Ganglioside Gm1 Endocytosis
   ganglioside gm1 [extracellular space] => ganglioside gm1 [lysosome]

27. guanosine facilated transport from lysosome
   guanosine [lysosome] <=> guanosine [cytosol]
   Genes: Slc29a3

28. H2O transport, lysosomal
   h2o [cytosol] <=> h2o [lysosome]

29. heparan sulfate transport, extracellular to lysosome
   heparan sulfate proteoglycan [extracellular space] => heparan sulfate proteoglycan [lysosome]

30. iduronate transport into lysososme
   H+ [cytosol] + l-iduronate [cytosol] <=> H+ [lysosome] + l-iduronate [lysosome]
   Genes: Slc17a5

31. keratan sulfate II (core 2) transport, extracellular to lysosome
   keratan sulfate ii (core 2-linked) [extracellular space] => keratan sulfate ii (core 2-linked) [lysosome]

32. keratan sulfate II (core 4) transport, extracellular to lysosome
   keratan sulfate ii (core 4-linked) [extracellular space] => keratan sulfate ii (core 4-linked) [lysosome]

33. keratan sulfate I transport, extracellular to lysosome
   keratan sulfate i [extracellular space] => keratan sulfate i [lysosome]

34. lactose transport from cytosol to lysosome (via autophagocytosis)
   lactose [cytosol] => lactose [lysosome]

35. mannose efflux from lysosome
   d-mannose [lysosome] => d-mannose [cytosol]

36. n2m2nmasn transport, extracellular to lysosome
   n-acetyl-beta-d-glucosaminyl-1,2-alpha-d-mannosyl-1,3-(n-acetyl-beta-d-glucosaminyl-1,2-alpha-d-mannosyl-1,6)-(n-acetyl-beta-d-glucosaminyl-1,4)-beta-d-mannosyl-1,4-n-acetyl-beta-d-glucosaminyl-r [extracellular space] => n-acetyl-beta-d-glucosaminyl-1,2-alpha-d-mannosyl-1,3-(n-acetyl-beta-d-glucosaminyl-1,2-alpha-d-mannosyl-1,6)-(n-acetyl-beta-d-glucosaminyl-1,4)-beta-d-mannosyl-1,4-n-acetyl-beta-d-glucosaminyl-r [lysosome]

37. fatty acid intracellular transport
   rtotal c [cytosol] <=> rtotal c [lysosome]

38. s2l2fn2m2masn transport, extracellular to lysosome
   pa6 [extracellular space] => pa6 [lysosome]

39. Sulfate transport (lysosome)
   sulfate [lysosome] <=> sulfate [cytosol]

40. sphingosine intracellular transport
   sphingosine cytosol [cytosol] <=> sphingosine cytosol [lysosome]

41. sphingomyelin intracellular transport
   sphingomyelin betaine [cytosol] <=> sphingomyelin betaine [lysosome]

42. SameRxns112
   amp c10h12n5o7p [lysosome] <=> amp c10h12n5o7p [cytosol]

43. SameRxns113
   deoxyguanosine [lysosome] <=> deoxyguanosine [cytosol]

44. SameRxns114
   DGMP [lysosome] <=> dgmp c10h12n5o7p [cytosol]

45. SameRxns115
   gmp c10h12n5o8p [lysosome] <=> gmp c10h12n5o8p [cytosol]

46. SameRxns116
   2-deoxyadenosine [lysosome] <=> deoxyadenosine [cytosol]

47. SameRxns119
   ump c9h11n2o9p [lysosome] <=> ump c9h11n2o9p [cytosol]

48. SameRxns120
   2'-deoxycytidine [lysosome] <=> deoxycytidine [cytosol]

49. SameRxns121
   dtmp c10h13n2o8p [lysosome] <=> dtmp c10h13n2o8p [cytosol]

50. 5,6,7,8-Tetrahydrofolate transport, diffusion, lysosomal
   5,6,7,8-tetrahydrofolate [cytosol] <=> 5,6,7,8-tetrahydrofolate [lysosome]

51. thymidine facilated transport from lysosome
   thymidine c10h14n2o5 [lysosome] <=> thymidine c10h14n2o5 [cytosol]
   Genes: Slc29a3

52. Uridine facilated transport from lysosome
   uridine [lysosome] <=> uridine [cytosol]
   Genes: Slc29a3

53. cholesterol vesicular transport
   chsterol c [lysosome] <=> chsterol c [cytosol]

54. Facilitated diffusion
   phosphate [lysosome] => phosphate [cytosol]

55. Xylose efflux from lysosome
   aldehydo-d-xylose [lysosome] => aldehydo-d-xylose [cytosol]

56. dCMP transport to lysosol
   dcmp c9h12n3o7p [cytosol] <=> DCMP [lysosome]

57. Transport of Dephospho Coenzyme A via Diffusion, Lysosomal
   dephospho coenzyme a [lysosome] <=> dephospho-coa [cytosol]

58. HMR_8491
   damp c10h12n5o6p [cytosol] <=> damp(2-) [lysosome]

59. Transport of Gd1B
   gd1b [cytosol] <=> gd1b [lysosome]

60. Adenosine 3', 5'-Bisphosphate Lysosome Transport
   adenosine 3',5'-bismonophosphate [lysosome] => adenosine 3',5'-bismonophosphate [cytosol]